Glutamate metabolism;Nitrogen metabolism in an organism or community that the file does not name
Subsystem of iCZ843_H_2 (abzuniga22/gem3), a genome-scale metabolic model of an organism or community that the file does not name. It holds 3 reactions and 1 gene.
The model file names no subsystems; reactions are grouped by the subsystem or pathway that their identifiers have in BiGG, VMH, KEGG or MetaCyc, so a group may be only a fragment of its pathway.

1. glutamate---ammonia ligase, mitochondria, EC 6.3.1.2
   ATP + L-Glutamate + Ammonium => ADP + L-Glutamine + H+ + Phosphate  (mitochondrion)
   Genes: maker_Scaffold_352-augustus-gene-0.92

2. glutamate---ammonia ligase, chloroplast, EC 6.3.1.2
   ATP + L-Glutamate + Ammonium => ADP + L-Glutamine + H+ + Phosphate  (chloroplast)
   Genes: maker_Scaffold_352-augustus-gene-0.92

3. glutamate synthase (NADH), EC 1.4.1.14
   2-Oxoglutarate + L-Glutamine + H+ + NADH => 2 L-Glutamate + NAD+  (chloroplast)